Cardiolipin Biosynthesis CL(i-12:0/i-12:0/i-16:0/20:0) (SMP0376441)

Organism: Homo sapiens
Category: Metabolite Pathway / Metabolic

Summary
Cardiolipin (CL) is an important component of the inner mitochondrial membrane where it constitutes about 20% of the total lipid composition. It is essential for the optimal function of numerous enzymes that are involved in mitochondrial energy metabolism (Wikipedia). Cardiolipin biosynthesis occurs mainly in the mitochondria, but there also exists an alternative synthesis route for CDP-diacylglycerol that takes place in the endoplasmic reticulum. This second route may supplement this pathway. All membrane-localized enzymes are coloured dark green in the image. First, dihydroxyacetone phosphate (or glycerone phosphate) from glycolysis is used by the cytosolic enzyme glycerol-3-phosphate dehydrogenase [NAD(+)] to synthesize sn-glycerol 3-phosphate. Second, the mitochondrial outer membrane enzyme glycerol-3-phosphate acyltransferase esterifies an acyl-group to the sn-1 position of sn-glycerol 3-phosphate to form 1-acyl-sn-glycerol 3-phosphate (lysophosphatidic acid or LPA). Third, the enzyme 1-acyl-sn-glycerol-3-phosphate acyltransferase converts LPA into phosphatidic acid (PA or 1,2-diacyl-sn-glycerol 3-phosphate) by esterifying an acyl-group to the sn-2 position of the glycerol backbone. PA is then transferred to the inner mitochondrial membrane to continue cardiolipin synthesis. Fourth, magnesium-dependent phosphatidate cytidylyltransferase catalyzes the conversion of PA into CDP-diacylglycerol. Fifth, CDP-diacylglycerol--glycerol-3-phosphate 3-phosphatidyltransferase synthesizes phosphatidylglycerophosphate (PGP). Sixth, phosphatidylglycerophosphatase and protein-tyrosine phosphatase dephosphorylates PGP to form phosphatidylglycerol (PG). Last, cardiolipin synthase catalyzes the synthesis of cardiolipin by transferring a phosphatidyl group from a second CDP-diacylglycerol to PG. It requires a divalent metal cation cofactor.

Proteins
Glycerol-3-phosphate dehydrogenase [NAD(+)], cytoplasmic (GPD1, P21695); 1-Acyl-sn-glycerol-3-phosphate acyltransferase epsilon (AGPAT5, Q9NUQ2); Phosphatidate cytidylyltransferase 2 (CDS2, O95674); CDP-diacylglycerol--glycerol-3-phosphate 3-phosphatidyltransferase, mitochondrial (PGS1, Q32NB8); Phosphatidylglycerophosphatase and protein-tyrosine phosphatase 1 (PTPMT1, Q8WUK0); Cardiolipin synthase (CRLS1, Q9UJA2); Glycerol-3-phosphate acyltransferase

Genes in the diagram
GPAM

Metabolites
CDP-DG(i-12:0/i-12:0); Coenzyme A; Cytidine monophosphate; Cytidine triphosphate; Dihydroxyacetone phosphate; Glycerol 3-phosphate; Hydrogen Ion; Isododecanoyl-CoA; LysoPA(i-12:0/0:0); NAD; NADH; PA(i-12:0/i-12:0); PG(16:0/16:0); PGP(i-12:0/i-12:0); Phosphate; Pyrophosphate; Water

Reactions among these elements
1. Dihydroxyacetone phosphate + NADH => Glycerol 3-phosphate + NAD; catalyst: Glycerol-3-phosphate dehydrogenase [NAD(+)], cytoplasmic (GPD1)
2. Isododecanoyl-CoA + Glycerol 3-phosphate => Coenzyme A + LysoPA(i-12:0/0:0); catalyst: Glycerol-3-phosphate acyltransferase (GPAM)
3. LysoPA(i-12:0/0:0) + Isododecanoyl-CoA => PA(i-12:0/i-12:0) + Coenzyme A; catalyst: 1-Acyl-sn-glycerol-3-phosphate acyltransferase epsilon (AGPAT5)
4. Cytidine triphosphate + PA(i-12:0/i-12:0) => Pyrophosphate + CDP-DG(i-12:0/i-12:0); catalyst: Phosphatidate cytidylyltransferase 2 (CDS2)
5. CDP-DG(i-12:0/i-12:0) + Glycerol 3-phosphate => PGP(i-12:0/i-12:0) + Cytidine monophosphate; catalyst: CDP-diacylglycerol--glycerol-3-phosphate 3-phosphatidyltransferase, mitochondrial (PGS1)

References
PMID 16678169, PMID 21173190, PMID 22409430, PMID 16460752, PMID 24549054, PMID 7772607, PMID 14702039, PMID 17974005